Model Exported from COBRA Toolbox (hongzhonglu/yeast_GEM_multi_omics_analysis): Lysine metabolism
Organism: Saccharomyces cerevisiae S288C
8 reactions and 13 genes.

1. 2-aminoadipate transaminase
   2-oxoadipic acid + L-glutamate <-> 2-oxoglutarate + L-2-aminoadipate  (cytoplasm)
   Genes: YER152C or ARO8 [YGL202W] or BNA3 [YJL060W]

2. L-aminoadipate-semialdehyde dehydrogenase (NADPH)
   ATP + H+ + L-2-aminoadipate + NADPH -> AMP + diphosphate + L-allysine + NADP(+)  (cytoplasm)
   Genes: LYS2 [YBR115C] and LYS5 [YGL154C]

3. saccharopine dehydrogenase (NADP, L-glutamate forming)
   H+ + L-allysine + L-glutamate + NADPH -> H2O + L-saccharopine + NADP(+)  (cytoplasm)
   Genes: LYS9 [YNR050C]

4. saccharopine dehydrogenase (NAD, L-lysine forming)
   H2O + L-saccharopine + NAD -> 2-oxoglutarate + H+ + L-lysine + NADH  (cytoplasm)
   Genes: LYS1 [YIR034C]

5. 2-methylcitrate dehydratase
   homocitrate <-> but-1-ene-1,2,4-tricarboxylic acid + H2O  (cytoplasm)
   Genes: LYS4 [YDR234W]
   Note: MetaNetX ID curated (PR #220)

6. homoacontinate hydratase
   but-1-ene-1,2,4-tricarboxylic acid + H2O <-> homoisocitrate  (cytoplasm)
   Genes: ACO2 [YJL200C] or LYS4 [YDR234W]

7. homoisocitrate dehydrogenase
   homoisocitrate + NAD -> 2-oxoadipic acid + CO2 + NADH  (cytoplasm)
   Genes: LYS12 [YIL094C]
   Note: model.S(606,430) curated (PR #222)

8. S-Adenosyl-L-methionine:histone-L-lysine N6-methyltransferase
   S-adenosyl-L-methionine + L-lysine-[histone] <-> H+ + S-adenosyl-L-homocysteine + N6-methyl-L-lysine-[histone]  (cytoplasm)
   Genes: SET1 [YHR119W] or DOT1 [YDR440W] or SET2 [YJL168C]
   Note: added after new annotation (PR #142)

Genes: YER152C, ARO8, BNA3, LYS4, ACO2, LYS12, LYS2, LYS5, LYS1, LYS9, SET1, DOT1, SET2